Transport in Actinomyces graevenitzii C83
Subsystem of EMBL GEMs Actinomyces graevenitzii C83, a genome-scale metabolic model of Actinomyces graevenitzii C83. It holds 60 reactions and 40 genes.
The model file names no subsystems; reactions are grouped by the subsystem or pathway that their identifiers have in BiGG, VMH, KEGG or MetaCyc, so a group may be only a fragment of its pathway.

reaction | equation | compartment | EC | gene rule | PMID
L arabinitol transport via passive diffusion | L Arabinitol [extracellular space] <=> L Arabinitol [cytosol] | several | - | - | -
4 aminobenzoate extracellular to cytosol | 4-Aminobenzoate [extracellular space] <=> 4-Aminobenzoate [cytosol] | several | - | - | -
N-Acetyl-D-glucosamine transport via PEP:Pyr PTS | Phosphoenolpyruvate [cytosol] + N-Acetyl-D-glucosamine [extracellular space] => N-Acetyl-D-glucosamine 6-phosphate [cytosol] + Pyruvate [cytosol] | several | - | WP_005985528.1 or (WP_005985542.1 and WP_005987349.1 and WP_081466820.1) or (WP_005985526.1 and WP_005985528.1 and WP_005985542.1 and WP_005987349.1) | -
L asparagine reversible transport via proton symport | L-Asparagine [extracellular space] + H+ [extracellular space] <=> L-Asparagine [cytosol] + H+ [cytosol] | several | - | WP_005987069.1 | -
Beta Alanine transport in via proton symport | Beta-Alanine [extracellular space] + H+ [extracellular space] => Beta-Alanine [cytosol] + H+ [cytosol] | several | - | WP_040315850.1 | -
Calcium efflux  via ABC system | ATP [cytosol] + Calcium [cytosol] + H2O [cytosol] => ADP [cytosol] + H+ [cytosol] + Phosphate [cytosol] + Calcium [extracellular space] | several | 3.6.3, 3.6.3.8 | WP_005985256.1 | -
Cadmium transport out via ABC system | ATP [cytosol] + Cadmium [cytosol] + H2O [cytosol] => ADP [cytosol] + H+ [cytosol] + Phosphate [cytosol] + Cadmium [extracellular space] | several | 3.6.3.46 | WP_005987194.1 | -
Cadminum transport out via antiport | Cadmium [cytosol] + H+ [extracellular space] + Potassium [extracellular space] => H+ [cytosol] + Potassium [cytosol] + Cadmium [extracellular space] | several | - | WP_005987754.1 | -
Choline transport via ABC system | ATP [cytosol] + H2O [cytosol] + Choline [extracellular space] => ADP [cytosol] + Choline [cytosol] + H+ [cytosol] + Phosphate [cytosol] | several | - | WP_005985563.1 and WP_005985575.1 and WP_005985577.1 and WP_005985579.1 | -
Cobalt (Co+2) transport via diffusion (extracellular to cytoplasm) | Co2+ [cytosol] <=> Co2+ [extracellular space] | several | - | - | -
Cytosine transport in via proton symport | Cytosine [extracellular space] + H+ [extracellular space] => Cytosine [cytosol] + H+ [cytosol] | several | - | WP_005986663.1 or WP_005987800.1 | -
Cys Gly transport in via symport | Cys-Gly [extracellular space] + H+ [extracellular space] => Cys-Gly [cytosol] + H+ [cytosol] | several | - | - | -
D-alanine transport via proton symport | D-Alanine [extracellular space] + H+ [extracellular space] <=> D-Alanine [cytosol] + H+ [cytosol] | several | - | WP_005984542.1 | -
Dodecanoate transport via proton symport | Dodecanoate (n-C12:0) [periplasm] + H+ [periplasm] => Dodecanoate (n-C12:0) [cytosol] + H+ [cytosol] | several | - | - | -
Iron (II) transport via ABC system | ATP [cytosol] + H2O [cytosol] + Fe2+ [extracellular space] => ADP [cytosol] + Fe2+ [cytosol] + H+ [cytosol] + Phosphate [cytosol] | several | - | WP_005985600.1 or (WP_005986830.1 and WP_005986832.1) | -
Iron (III) transport via ABC system | ATP [cytosol] + H2O [cytosol] + Fe3+ [extracellular space] => ADP [cytosol] + Fe3+ [cytosol] + H+ [cytosol] + Phosphate [cytosol] | several | 3.6.3.30 | WP_005986830.1 and WP_005986832.1 | -
Ferric iron uptake, plasma membrane | Fe3+ [extracellular space] => Fe3+ [cytosol] | several | - | WP_005986326.1 and WP_005986330.1 and WP_040316113.1 | -
Folate transport via proton simport | H+ [extracellular space] + Folate [extracellular space] <=> H+ [cytosol] + Folate [cytosol] | several | - | - | -
Glucose-6-phosphate transport via phosphate antiport | 2 Phosphate [cytosol] + D-Glucose 6-phosphate [extracellular space] => D-Glucose 6-phosphate [cytosol] + 2 Phosphate [extracellular space] | several | - | WP_005986273.1 | -
D-galactose transport via ABC system | ATP [cytosol] + H2O [cytosol] + D-Galactose [extracellular space] => ADP [cytosol] + D-Galactose [cytosol] + H+ [cytosol] + Phosphate [cytosol] | several | 3.6.3.17 | WP_005985248.1 and WP_005985250.1 and WP_005985252.1 | -
Galactitol transport via PEP:Pyr PTS | Phosphoenolpyruvate [cytosol] + Galactitol [extracellular space] => Galactitol 1-phosphate [cytosol] + Pyruvate [cytosol] | several | - | - | -
D-glucose transport via ABC system | ATP [cytosol] + H2O [cytosol] + D-Glucose [extracellular space] => ADP [cytosol] + D-Glucose [cytosol] + H+ [cytosol] + Phosphate [cytosol] | several | 3.6.3.17 | WP_005985248.1 and WP_005985250.1 and WP_005985252.1 | -
D-gluconate transport via proton symport, reversible | D-Gluconate [extracellular space] + H+ [extracellular space] <=> D-Gluconate [cytosol] + H+ [cytosol] | several | - | - | -
D-glucose transport via PEP:Pyr PTS | Phosphoenolpyruvate [cytosol] + D-Glucose [extracellular space] => D-Glucose 6-phosphate [cytosol] + Pyruvate [cytosol] | several | - | WP_005985526.1 and WP_005985528.1 and WP_005985542.1 and WP_005987349.1 | -
L glutamate transport via proton symport  reversible | L-Glutamate [extracellular space] + H+ [extracellular space] <=> L-Glutamate [cytosol] + H+ [cytosol] | several | - | WP_040315980.1 | -
Glycine betaine transport via ABC system | ATP [cytosol] + H2O [cytosol] + Glycine betaine [extracellular space] => ADP [cytosol] + Glycine betaine [cytosol] + H+ [cytosol] + Phosphate [cytosol] | several | - | WP_005985563.1 and WP_005985575.1 and WP_005985577.1 and WP_005985579.1 | -
Glycine betaine transport via proton symport, reversible | Glycine betaine [extracellular space] + H+ [extracellular space] <=> Glycine betaine [cytosol] + H+ [cytosol] | several | - | - | -
Hexadecanoate transport via proton symport | H+ [periplasm] + Hexadecanoate (n-C16:0) [periplasm] => H+ [cytosol] + Hexadecanoate (n-C16:0) [cytosol] | several | - | - | -
L histidine reversible transport via proton symport | H+ [extracellular space] + L-Histidine [extracellular space] <=> H+ [cytosol] + L-Histidine [cytosol] | several | - | - | -
Indoleacetaldehyde transport  extracellular | Indole 3 acetaldehyde [cytosol] <=> Indole 3 acetaldehyde [extracellular space] | several | - | - | -
L isoleucine reversible transport via proton symport | H+ [extracellular space] + L-Isoleucine [extracellular space] <=> H+ [cytosol] + L-Isoleucine [cytosol] | several | - | WP_005986834.1 | -
Inositol transport in via proton symport | H+ [extracellular space] + Myo-Inositol [extracellular space] <=> H+ [cytosol] + Myo-Inositol [cytosol] | several | - | WP_005987364.1 | -
L leucine reversible transport via proton symport | H+ [extracellular space] + L-Leucine [extracellular space] <=> H+ [cytosol] + L-Leucine [cytosol] | several | - | WP_005986834.1 | -
Maltose transport via ABC system | ATP [cytosol] + H2O [cytosol] + Maltose [extracellular space] => ADP [cytosol] + H+ [cytosol] + Maltose [cytosol] + Phosphate [cytosol] | several | 3.6.3.19 | WP_005985248.1 and WP_005985250.1 and WP_005985252.1 | -
Maltotriose transport via ABC system | ATP [cytosol] + H2O [cytosol] + Maltotriose [extracellular space] => ADP [cytosol] + H+ [cytosol] + Maltotriose [cytosol] + Phosphate [cytosol] | several | 3.6.3 | WP_005985248.1 and WP_005985250.1 and WP_005985252.1 | -
MAN6P transport inout via proton symport | H+ [extracellular space] + D-Mannose 6-phosphate [extracellular space] <=> H+ [cytosol] + D-Mannose 6-phosphate [cytosol] | several | - | - | -
Melibiose transport via ABC system (import) | ATP [cytosol] + H2O [cytosol] + Melibiose [extracellular space] => ADP [cytosol] + H+ [cytosol] + Melibiose [cytosol] + Phosphate [cytosol] | several | - | WP_005985248.1 and WP_005985250.1 and WP_005985252.1 | -
Magnesium transport in/out via permease (no H+) | Magnesium [extracellular space] => Magnesium [cytosol] | several | - | WP_005985772.1 | -
Manganese transport via ABC system | ATP [cytosol] + H2O [cytosol] + Mn2+ [extracellular space] => ADP [cytosol] + H+ [cytosol] + Mn2+ [cytosol] + Phosphate [cytosol] | several | 3.6.3.35 | WP_005984605.1 and WP_005985546.1 | -
Manganese transport in via proton symport | H+ [extracellular space] + Mn2+ [extracellular space] => H+ [cytosol] + Mn2+ [cytosol] | several | - | WP_005985695.1 | -
Sodium proton antiporter (H:NA is 2) | Sodium [cytosol] + 2 H+ [extracellular space] => 2 H+ [cytosol] + Sodium [extracellular space] | several | - | WP_005984336.1 or WP_005985335.1 | -
Nickel transport via ABC system | ATP [cytosol] + H2O [cytosol] + Nickel [extracellular space] => ADP [cytosol] + H+ [cytosol] + Nickel [cytosol] + Phosphate [cytosol] | several | 3.6.3.24 | - | -
O-antigen unit (O5) translocase | H+ [periplasm] + Undecaprenyl diphosphate galactose-rhamnose-mannose-abequose-acetyl [cytosol] => H+ [cytosol] + Undecaprenyl diphosphate galactose-rhamnose-mannose-abequose-acetyl [periplasm] | several | - | - | -
O-antigen unit (O5) translocase | Undecaprenyl diphosphate galactose-rhamnose-mannose-abequose-acetyl [periplasm] => Undecaprenyl diphosphate galactose-rhamnose-mannose-abequose-acetyl [extracellular space] | several | - | - | -
Octadecenoate transport via proton symport | H+ [periplasm] + Octadecenoate (n-C18:1) [periplasm] => H+ [cytosol] + Octadecenoate (n-C18:1) [cytosol] | several | - | - | -
Pdima translocase | Phthiocerol dimycocerosate A (Mtb) [cytosol] => Phthiocerol dimycocerosate A (Mtb) [extracellular space] | several | - | - | -
L-proline transport via ABC system | ATP [cytosol] + H2O [cytosol] + L-Proline [extracellular space] => ADP [cytosol] + H+ [cytosol] + Phosphate [cytosol] + L-Proline [cytosol] | several | - | WP_005985563.1 and WP_005985575.1 and WP_005985577.1 and WP_005985579.1 | -
Riboflavin transport in via proton symport | H+ [extracellular space] + Riboflavin [extracellular space] => H+ [cytosol] + Riboflavin [cytosol] | several | - | - | -
Sulfur diffusion | Sulfur [extracellular space] <=> Sulfur [cytosol] | several | - | none (spontaneous) | -
Sucrose transport via PEP:Pyr PTS | Phosphoenolpyruvate [cytosol] + Sucrose [extracellular space] => Pyruvate [cytosol] + Sucrose 6-phosphate [cytosol] | several | - | WP_005985090.1 | -
Thiamine transport via ABC system | ATP [cytosol] + H2O [cytosol] + Thiamin [extracellular space] => ADP [cytosol] + H+ [cytosol] + Phosphate [cytosol] + Thiamin [cytosol] | several | - | - | -
Trehalose transport via PEP:Pyr PTS | Phosphoenolpyruvate [cytosol] + Trehalose [extracellular space] => Pyruvate [cytosol] + Alpha,alpha'-Trehalose 6-phosphate [cytosol] | several | 2.7.1.69 | - | -
Tetradecanoate transport via proton symport | H+ [periplasm] + Tetradecanoate (n-C14:0) [periplasm] => H+ [cytosol] + Tetradecanoate (n-C14:0) [cytosol] | several | - | - | -
Uracil transport in via proton symport | H+ [extracellular space] + Uracil [extracellular space] => H+ [cytosol] + Uracil [cytosol] | several | - | WP_005986611.1 or WP_005987800.1 | -
L valine reversible transport via proton symport | H+ [extracellular space] + L-Valine [extracellular space] <=> H+ [cytosol] + L-Valine [cytosol] | several | - | WP_005986834.1 | -
D-xylose transport in via proton symport | H+ [extracellular space] + D-Xylose [extracellular space] => H+ [cytosol] + D-Xylose [cytosol] | several | - | - | -
Copper transport via ABC system | ATP [cytosol] + H2O [cytosol] + Cu2+ [extracellular space] => ADP [cytosol] + Cu2+ [cytosol] + H+ [cytosol] + Phosphate [cytosol] | several | 3.6.3.4 | WP_005986617.1 | -
Copper export via ATPase | ATP [cytosol] + Cu2+ [cytosol] + H2O [cytosol] => ADP [cytosol] + H+ [cytosol] + Phosphate [cytosol] + Cu2+ [extracellular space] | several | 3.6.3.4 | WP_005985178.1 or WP_005986617.1 | -
Zinc transport out via antiport | Zinc [cytosol] + H+ [extracellular space] + Potassium [extracellular space] => H+ [cytosol] + Potassium [cytosol] + Zinc [extracellular space] | several | - | WP_005987754.1 | -
Zinc transport via ABC system | ATP [cytosol] + H2O [cytosol] + Zinc [extracellular space] => ADP [cytosol] + H+ [cytosol] + Phosphate [cytosol] + Zinc [cytosol] | several | 3.6.3.5 | WP_005984605.1 and WP_005985546.1 | -